ARGDEGRAD-PWY2 in an organism or community that the file does not name
Subsystem of filtered-Reactions.tbl (DriesClose/Validation-PaRMMoSaHN), a genome-scale metabolic model of an organism or community that the file does not name. It holds 4 reactions and 5 genes.

reaction | equation | compartment | EC | gene rule | PMID
ATP:carbamate phosphotransferase | CO2 + ATP + NH3 <=> 2 H+ + ADP + Carbamoylphosphate | cytosol | 2.7.2.2 | KDHFCO_11985 or KDHFCO_11990 | -
ATP:carbamate phosphotransferase | ATP + Carbamate <=> ADP + Carbamoylphosphate | cytosol | 2.7.2.2 | KDHFCO_11985 or KDHFCO_11990 | -
Carbamoyl-phosphate:L-ornithine carbamoyltransferase | Carbamoylphosphate + Ornithine => Phosphate + H+ + Citrulline | cytosol | 2.1.3.3 | KDHFCO_09115 or KDHFCO_12000 | -
L-Arginine iminohydrolase | H2O + L-Arginine => Citrulline + NH3 | cytosol | 3.5.3.6 | KDHFCO_12005 | -